Retinol metabolism in Lentilactobacillus parabuchneri
Subsystem of Lactobacillus parabuchneri strain FAM21823 (Tjmoutinho/Lactobacillus), a genome-scale metabolic model of Lentilactobacillus parabuchneri. It holds 4 reactions and 6 genes.
The model file names no subsystems; reactions are grouped by the subsystem or pathway that their identifiers have in BiGG, VMH, KEGG or MetaCyc, so a group may be only a fragment of its pathway.

1. Palmitoyl-CoA:retinol O-acyltransferase (rxn01701_c), EC 2.3.1.76
   Palmitoyl-CoA + Retinol ⇌ CoA + Retinol palmitate  (cytosol)
   Genes: 152331_._17_._peg_._2049

2. Acyl-CoA:retinol O-acyltransferase (rxn06160_c), EC 2.3.1.76
   Retinol + Acyl-CoA ⇌ CoA + H+ + Retinyl ester  (cytosol)
   Genes: 152331_._17_._peg_._2049

3. Retinol:NAD+ oxidoreductase (rxn01530_c), EC 1.1.1.1, 1.1.1.105
   NAD + Retinol ⇌ NADH + H+ + Retinal  (cytosol)
   Genes: 152331_._17_._peg_._1261 or 152331_._17_._peg_._145 or 152331_._17_._peg_._1631 or 152331_._17_._peg_._2033 or 152331_._17_._peg_._2229

4. Palmitoyl-CoA:retinol O-acyltransferase (rxn11892_c), EC 2.3.1.76
   Palmitoyl-CoA + 11-cis-Retinol ⇌ CoA + 11-cis-Retinyl palmitate  (cytosol)
   Genes: 152331_._17_._peg_._2049

Genes: 152331_._17_._peg_._2049, 152331_._17_._peg_._1261, 152331_._17_._peg_._145, 152331_._17_._peg_._1631, 152331_._17_._peg_._2033, 152331_._17_._peg_._2229